Pyruvate metabolism in Eggerthella sp. CAG:209
Subsystem of 1262875.0 (lanl/friendlyNets), a genome-scale metabolic model of Eggerthella sp. CAG:209. It holds 5 reactions and 4 genes.
The model file names no subsystems; reactions are grouped by the subsystem or pathway that their identifiers have in BiGG, VMH, KEGG or MetaCyc, so a group may be only a fragment of its pathway.

1. phosphate:oxaloacetate carboxy-lyase (adding phosphate;phosphoenolpyruvate-forming), EC 4.1.1.31
   Phosphate + Oxaloacetate + H+ <=> H2O + CO2 + Phosphoenolpyruvate  (cytosol)
   Genes: CDB33768.1

2. ATP:pyruvate,phosphate phosphotransferase, EC 2.7.9.1
   ATP + Phosphate + Pyruvate => PPi + AMP + Phosphoenolpyruvate + 2 H+  (cytosol)
   Genes: CDB34157.1

3. Acetyl phosphate phosphohydrolase, EC 3.6.1.7
   H2O + Acetylphosphate => Phosphate + Acetate + H+  (cytosol)
   Genes: CDB34018.1

4. (R)-S-Lactoylglutathione hydrolase, EC 3.1.2.6
   (R)-S-Lactoylglutathione + H2O => GSH + D-Lactate + H+  (cytosol)
   Genes: CDB33012.1

5. acetyl-CoA:glyoxylate C-acetyltransferase (thioester-hydrolysing, carboxymethyl-forming), EC 2.3.3.9, 4.1.3.2
   H2O + Acetyl-CoA + Glyoxalate => CoA + H+ + L-Malate  (cytosol)

Genes: CDB33768.1, CDB34157.1, CDB34018.1, CDB33012.1